One subsystem of GCA_001077535.2 (dienerlab/2026_strain_course), a genome-scale metabolic model of an organism or community that the file does not name: 6 reactions and 7 genes.

- H2O + N-Acetylornithine <-> Acetate + Ornithine in the cytosol. N2-Acetyl-L-ornithine amidohydrolase (EC 3.5.1.16), encoded by CP011968_1_72. KEGG R00669; MetaNetX MNXR95377.
- H2O + N-Acetyl-L-citrulline <-> Acetate + Citrulline in the cytosol. N-acetyl-L-citrulline amidohydrolase (EC 3.5.1.16), encoded by CP011968_1_72.
- 2-Oxoglutarate + N-Acetylornithine <-> L-Glutamate + 2-Acetamido-5-oxopentanoate in the cytosol. N2-Acetyl-L-ornithine:2-oxoglutarate aminotransferase (EC 2.6.1.11), encoded by CP011968_1_1970 or CP011968_1_2102. KEGG R02283; MetaNetX MNXR95388.
- L-Glutamate + Acetyl-CoA -> H+ + CoA + N-Acetyl-L-glutamate in the cytosol. Acetyl-CoA:L-glutamate N-acetyltransferase (EC 2.3.1.1), encoded by CP011968_1_1972 or CP011968_1_2457. KEGG R00259; MetaNetX MNXR95259.
- ATP + N-Acetyl-L-glutamate <-> ADP + n-acetylglutamyl-phosphate in the cytosol. ATP:N-acetyl-L-glutamate 5-phosphotransferase (EC 2.7.2.8), encoded by CP011968_1_1971. KEGG R02649; MetaNetX MNXR95256.
- Phosphate + NADP + 2-Acetamido-5-oxopentanoate <-> H+ + NADPH + n-acetylglutamyl-phosphate in the cytosol. N-acetyl-L-glutamate-5-semialdehyde:NADP+ 5-oxidoreductase (phosphrylating) (EC 1.2.1.38), encoded by CP011968_1_1973. KEGG R03443; MetaNetX MNXR95530.

Genes: CP011968_1_1972, CP011968_1_2457, CP011968_1_72, CP011968_1_1970, CP011968_1_2102, CP011968_1_1971, CP011968_1_1973

Subsystem: L-ornithine biosynthesis I